Nitrogen metabolism - Marinobacter sp. BSs20148
KEGG pathway mbs00910
Organism: Marinobacter sp. BSs20148 (Prokaryotes > Bacteria > other Gammaproteobacteria > Marinobacter)
Genes are placed on KEGG's reference pathway by orthology. The organism may not use every step.
Class: Metabolism > Energy metabolism

## Denitrification, nitrate => nitrogen (module M00529, complete in this genome)
1. Nitrate <=> Nitrite. Nitrite + Acceptor + H2O <=> Nitrate + Reduced acceptor (R00798, EC 1.7.99.-). Catalysed by nitrate reductase / nitrite oxidoreductase, alpha subunit: narG (MRBBS_3137); nitrate reductase / nitrite oxidoreductase, beta subunit: narH (MRBBS_3136); nitrate reductase gamma subunit: narI (MRBBS_3134).
2. Nitrite => Nitric oxide. Nitric oxide + H2O + Ferricytochrome c <=> Nitrite + Ferrocytochrome c + H+ (R00783, EC 1.7.2.1). Catalysed by nitrite reductase (NO-forming): nirK (MRBBS_1013). Alternatively: Nitric oxide + H2O + Oxidized azurin <=> Nitrite + Reduced azurin + H+ (R00785, EC 1.7.2.1). Catalysed by nitrite reductase (NO-forming): nirK.
3. Nitric oxide => Nitrous oxide. 2 Nitric oxide + 2 Ferrocytochrome c + 2 H+ <=> Nitrous oxide + 2 Ferricytochrome c + H2O (R00294, EC 1.7.2.5). Catalysed by nitric oxide reductase subunit C: norC (MRBBS_3149); nitric oxide reductase subunit B: norB (MRBBS_3150).
4. Nitrous oxide => Nitrogen. Nitrogen + 2 Ferricytochrome c + H2O <=> Nitrous oxide + 2 Ferrocytochrome c + 2 H+ (R02804, EC 1.7.2.4). Catalysed by nitrous-oxide reductase: nosZ (MRBBS_3129).

## Further reactions
Nitrate => Nitrite. Nitrate + Hydroquinone <=> Nitrite + Quinone + H2O (R09497, EC 1.7.5.1). Catalysed by nitrate reductase / nitrite oxidoreductase, alpha subunit: narG; nitrate reductase / nitrite oxidoreductase, beta subunit: narH; nitrate reductase gamma subunit: narI.
Carbamoyl phosphate => Carbamate. ATP + Carbamate <=> ADP + Carbamoyl phosphate (R01395, EC 2.7.2.2). Catalysed by carbamate kinase: arcC (MRBBS_0237).
Ammonia => L-Glutamine. ATP + L-Glutamate + Ammonia <=> ADP + Orthophosphate + L-Glutamine (R00253, EC 6.3.1.2). Catalysed by glutamine synthetase: puuA (MRBBS_0399), glnA (MRBBS_0644), glnT (MRBBS_3244).
L-Glutamate <=> Ammonia. L-Glutamate + NAD+ + H2O <=> 2-Oxoglutarate + Ammonia + NADH + H+ (R00243, EC 1.4.1.2). Catalysed by glutamate dehydrogenase: gdhB (MRBBS_1048).
L-Glutamate <=> Ammonia. L-Glutamate + NADP+ + H2O <=> 2-Oxoglutarate + Ammonia + NADPH + H+ (R00248, EC 1.4.1.13). Catalysed by glutamate synthase (NADPH) large chain: gltB (MRBBS_0700), gltB (MRBBS_1925); glutamate synthase (NADPH) small chain: gltD (MRBBS_0701), MRBBS_1924.
L-Glutamine => L-Glutamate. 2 L-Glutamate + NADP+ <=> L-Glutamine + 2-Oxoglutarate + NADPH + H+ (R00114, EC 1.4.1.13). Catalysed by glutamate synthase (NADPH) large chain: gltB; glutamate synthase (NADPH) small chain: gltD, MRBBS_1924.
CO2 => HCO3-. HCO3- + H+ <=> CO2 + H2O (R10092, EC 4.2.1.1). Catalysed by carbonic anhydrase: can (MRBBS_1049).
HCO3- + Cyanate => Carbamate. Cyanate + H+ + HCO3- <=> CO2 + Carbamate (R03546, EC 4.2.1.104). Catalysed by cyanate lyase: cynS (MRBBS_2975).
2-Nitropropane => Nitrite. Ethylnitronate + Oxygen + Reduced FMN <=> Acetaldehyde + Nitrite + FMN + H2O (R00025, EC 1.13.12.16). Catalysed by nitronate monooxygenase: MRBBS_1552.
Formamide => Ammonia + Formate. Formamide + H2O <=> Formate + Ammonia (R00524, EC 3.5.1.49). Catalysed by formamidase: fmdA (MRBBS_1191).
Nitrile => Ammonia. Nitrile + 2 H2O <=> Carboxylate + Ammonia (R00540, EC 3.5.5.1). Catalysed by nitrilase: MRBBS_2036.

## Other genes on the map
narK (MRBBS_3138): Nitrite extrusion protein [K02575]
narK (MRBBS_3164): Nitrite extrusion protein 1 [K02575]
crnA (MRBBS_3196): Nitrate transporter [K02575]
MRBBS_3198: hypothetical protein [K02575]
nrtA (MRBBS_2978): Nitrate transport protein NrtA [K15576]
nrtB (MRBBS_2977): Nitrate transport permease protein nrtB [K15577]
cmpD (MRBBS_2976): Bicarbonate transport ATP-binding protein CmpD [K15578; EC 7.3.2.4]

## Modules complete in this genome
Denitrification, nitrate => nitrogen (M00529)
